Transport reactions in Homo sapiens (part 14 of 14)
Subsystem of ecModel (SysBioChalmers/EnzymeConstrained_humanModels), a genome-scale metabolic model of Homo sapiens. It holds 3089 reactions and 315 genes.

reaction | equation | compartment | EC | gene rule | PMID
Transport of 1-Palmitoylglycerophosphoethanolamine, Vescicular | 1-Palmitoylglycerophosphoethanolamine [extracellular] -> 1-Palmitoylglycerophosphoethanolamine [cytosol] | several | 3.6.3.1 | - | -
Transport of 1-Palmitoylglycerophosphoethanolamine (arm) | ATP + H2O + 1-Palmitoylglycerophosphoethanolamine -> pmet_PELPALM_HSABCt | cytosol | - | ATP11A or ATP11C | -
Transport of 1-Palmitoylglycerophosphoethanolamine (No1) | 2.1786e-06 prot_P98196 [extracellular] + pmet_PELPALM_HSABCt [cytosol] -> ADP [cytosol] + H+ [cytosol] + Pi [cytosol] + 1-Palmitoylglycerophosphoethanolamine [extracellular] | several | - | ATP11A | -
Transport of 1-Palmitoylglycerophosphoethanolamine (No2) | 2.1786e-06 prot_Q8NB49 [extracellular] + pmet_PELPALM_HSABCt [cytosol] -> ADP [cytosol] + H+ [cytosol] + Pi [cytosol] + 1-Palmitoylglycerophosphoethanolamine [extracellular] | several | - | ATP11C | -
Transport of 1-Stearoylglycerophosphoethanolamine, Vescicular | 1-Stearoylglycerophosphoethanolamine [extracellular] -> 1-Stearoylglycerophosphoethanolamine [cytosol] | several | 3.6.3.1 | - | -
Transport of 1-Stearoylglycerophosphoethanolamine (arm) | ATP + H2O + 1-Stearoylglycerophosphoethanolamine -> pmet_PESTE_HSABCt | cytosol | - | ATP11A or ATP11C | -
Transport of 1-Stearoylglycerophosphoethanolamine (No1) | 2.1786e-06 prot_P98196 [extracellular] + pmet_PESTE_HSABCt [cytosol] -> ADP [cytosol] + H+ [cytosol] + Pi [cytosol] + 1-Stearoylglycerophosphoethanolamine [extracellular] | several | - | ATP11A | -
Transport of 1-Stearoylglycerophosphoethanolamine (No2) | 2.1786e-06 prot_Q8NB49 [extracellular] + pmet_PESTE_HSABCt [cytosol] -> ADP [cytosol] + H+ [cytosol] + Pi [cytosol] + 1-Stearoylglycerophosphoethanolamine [extracellular] | several | - | ATP11C | -
Transport of Sphingomyelin (D18:0/24:1) Vescicular Transport | Sm (D18:0/24:1), Sphingomyelin [extracellular] -> Sm (D18:0/24:1), Sphingomyelin [cytosol] | several | 3.6.3.1 | - | -
Transport of Sphingomyelin (D18:0/24:1), Active Transport (arm) | ATP + H2O + Sm (D18:0/24:1), Sphingomyelin -> pmet_SPHMYLN180241_hs_ATPt | cytosol | - | ABCB1 or ABCC1 | -
Transport of Sphingomyelin (D18:0/24:1), Active Transport (No1) | 9.4162e-05 prot_P08183 [extracellular] + pmet_SPHMYLN180241_hs_ATPt [cytosol] -> ADP [cytosol] + H+ [cytosol] + Pi [cytosol] + Sm (D18:0/24:1), Sphingomyelin [extracellular] | several | - | ABCB1 | -
Transport of Sphingomyelin (D18:0/24:1), Active Transport (No2) | 9.4162e-05 prot_P33527 [extracellular] + pmet_SPHMYLN180241_hs_ATPt [cytosol] -> ADP [cytosol] + H+ [cytosol] + Pi [cytosol] + Sm (D18:0/24:1), Sphingomyelin [extracellular] | several | - | ABCC1 | -
Transport of Sphingomyelin (D18:1/14:0), Vescicular Transport | Sm (D18:1/14:0), Sphingomyelin [extracellular] -> Sm (D18:1/14:0), Sphingomyelin [cytosol] | several | 3.6.3.1 | - | -
Transport of Sphingomyelin (D18:1/14:0), Active Transport (arm) | ATP + H2O + Sm (D18:1/14:0), Sphingomyelin -> pmet_SPHMYLN18114_hs_ATPt | cytosol | - | ABCB1 or ABCC1 | -
Transport of Sphingomyelin (D18:1/14:0), Active Transport (No1) | 9.4162e-05 prot_P08183 [extracellular] + pmet_SPHMYLN18114_hs_ATPt [cytosol] -> ADP [cytosol] + H+ [cytosol] + Pi [cytosol] + Sm (D18:1/14:0), Sphingomyelin [extracellular] | several | - | ABCB1 | -
Transport of Sphingomyelin (D18:1/14:0), Active Transport (No2) | 9.4162e-05 prot_P33527 [extracellular] + pmet_SPHMYLN18114_hs_ATPt [cytosol] -> ADP [cytosol] + H+ [cytosol] + Pi [cytosol] + Sm (D18:1/14:0), Sphingomyelin [extracellular] | several | - | ABCC1 | -
Transport of Sphingomyelin (D18:1/15:0), Vescicular Transport | Sm (D18:1/15:0), Sphingomyelin [extracellular] -> Sm (D18:1/15:0), Sphingomyelin [cytosol] | several | 3.6.3.1 | - | -
Transport of Sphingomyelin (D18:1/15:0), Active Transport (arm) | ATP + H2O + Sm (D18:1/15:0), Sphingomyelin -> pmet_SPHMYLN18115_hs_ATPt | cytosol | - | ABCB1 or ABCC1 | -
Transport of Sphingomyelin (D18:1/15:0), Active Transport (No1) | 9.4162e-05 prot_P08183 [extracellular] + pmet_SPHMYLN18115_hs_ATPt [cytosol] -> ADP [cytosol] + H+ [cytosol] + Pi [cytosol] + Sm (D18:1/15:0), Sphingomyelin [extracellular] | several | - | ABCB1 | -
Transport of Sphingomyelin (D18:1/15:0), Active Transport (No2) | 9.4162e-05 prot_P33527 [extracellular] + pmet_SPHMYLN18115_hs_ATPt [cytosol] -> ADP [cytosol] + H+ [cytosol] + Pi [cytosol] + Sm (D18:1/15:0), Sphingomyelin [extracellular] | several | - | ABCC1 | -
Transport of Sphingomyelin (D18:1/16:0), Vescicular Transport | Sm (D18:1/16:0), Sphingomyelin [extracellular] -> Sm (D18:1/16:0), Sphingomyelin [cytosol] | several | 3.6.3.1 | - | -
Transport of Sphingomyelin (D18:1/16:0), Active Transport (arm) | ATP + H2O + Sm (D18:1/16:0), Sphingomyelin -> pmet_SPHMYLN18116_hs_ATPt | cytosol | - | ABCB1 or ABCC1 | -
Transport of Sphingomyelin (D18:1/16:0), Active Transport (No1) | 9.4162e-05 prot_P08183 [extracellular] + pmet_SPHMYLN18116_hs_ATPt [cytosol] -> ADP [cytosol] + H+ [cytosol] + Pi [cytosol] + Sm (D18:1/16:0), Sphingomyelin [extracellular] | several | - | ABCB1 | -
Transport of Sphingomyelin (D18:1/16:0), Active Transport (No2) | 9.4162e-05 prot_P33527 [extracellular] + pmet_SPHMYLN18116_hs_ATPt [cytosol] -> ADP [cytosol] + H+ [cytosol] + Pi [cytosol] + Sm (D18:1/16:0), Sphingomyelin [extracellular] | several | - | ABCC1 | -
Transport of Sphingomyelin (D18:1/16:1), Vescicular Transport | Sm (D18:1/16:1), Sphingomyelin [extracellular] -> Sm (D18:1/16:1), Sphingomyelin [cytosol] | several | 3.6.3.1 | - | -
Transport of Sphingomyelin (D18:1/16:1), Active Transport (arm) | ATP + H2O + Sm (D18:1/16:1), Sphingomyelin -> pmet_SPHMYLN181161_hs_ATPt | cytosol | - | ABCB1 or ABCC1 | -
Transport of Sphingomyelin (D18:1/16:1), Active Transport (No1) | 9.4162e-05 prot_P08183 [extracellular] + pmet_SPHMYLN181161_hs_ATPt [cytosol] -> ADP [cytosol] + H+ [cytosol] + Pi [cytosol] + Sm (D18:1/16:1), Sphingomyelin [extracellular] | several | - | ABCB1 | -
Transport of Sphingomyelin (D18:1/16:1), Active Transport (No2) | 9.4162e-05 prot_P33527 [extracellular] + pmet_SPHMYLN181161_hs_ATPt [cytosol] -> ADP [cytosol] + H+ [cytosol] + Pi [cytosol] + Sm (D18:1/16:1), Sphingomyelin [extracellular] | several | - | ABCC1 | -
Transport of Sphingomyelin (D18:1/17:0), Vescicular | Sm (D18:1/17:0), Sphingomyelin [extracellular] -> Sm (D18:1/17:0), Sphingomyelin [cytosol] | several | 3.6.3.1 | - | -
Transport of Sphingomyelin (D18:1/17:0), Active (arm) | ATP + H2O + Sm (D18:1/17:0), Sphingomyelin -> pmet_SPHMYLN18117_hs_ATPt | cytosol | - | ABCB1 or ABCC1 | -
Transport of Sphingomyelin (D18:1/17:0), Active (No1) | 9.4162e-05 prot_P08183 [extracellular] + pmet_SPHMYLN18117_hs_ATPt [cytosol] -> ADP [cytosol] + H+ [cytosol] + Pi [cytosol] + Sm (D18:1/17:0), Sphingomyelin [extracellular] | several | - | ABCB1 | -
Transport of Sphingomyelin (D18:1/17:0), Active (No2) | 9.4162e-05 prot_P33527 [extracellular] + pmet_SPHMYLN18117_hs_ATPt [cytosol] -> ADP [cytosol] + H+ [cytosol] + Pi [cytosol] + Sm (D18:1/17:0), Sphingomyelin [extracellular] | several | - | ABCC1 | -
Transport of Sphingomyelin (D18:1/18:0), Vescicular | Sm (D18:1/18:0), Sphingomyelin [extracellular] -> Sm (D18:1/18:0), Sphingomyelin [cytosol] | several | - | - | -
Transport of Sphingomyelin (D18:1/18:0), Active (arm) | ATP + H2O + Sm (D18:1/18:0), Sphingomyelin -> pmet_SPHMYLN18118_hs_ATPt | cytosol | - | ABCB1 or ABCC1 | -
Transport of Sphingomyelin (D18:1/18:0), Active (No1) | 9.4162e-05 prot_P08183 [extracellular] + pmet_SPHMYLN18118_hs_ATPt [cytosol] -> ADP [cytosol] + H+ [cytosol] + Pi [cytosol] + Sm (D18:1/18:0), Sphingomyelin [extracellular] | several | - | ABCB1 | -
Transport of Sphingomyelin (D18:1/18:0), Active (No2) | 9.4162e-05 prot_P33527 [extracellular] + pmet_SPHMYLN18118_hs_ATPt [cytosol] -> ADP [cytosol] + H+ [cytosol] + Pi [cytosol] + Sm (D18:1/18:0), Sphingomyelin [extracellular] | several | - | ABCC1 | -
Transport of Sphingomyelin (D18:1/18:1), Vescicular | Sm (D18:1/18:1), Sphingomyelin [extracellular] -> Sm (D18:1/18:1), Sphingomyelin [cytosol] | several | - | - | -
Transport of Sphingomyelin (D18:1/18:1), Active (arm) | ATP + H2O + Sm (D18:1/18:1), Sphingomyelin -> pmet_SPHMYLN181181_hs_ATPt | cytosol | - | ABCB1 or ABCC1 | -
Transport of Sphingomyelin (D18:1/18:1), Active (No1) | 9.4162e-05 prot_P08183 [extracellular] + pmet_SPHMYLN181181_hs_ATPt [cytosol] -> ADP [cytosol] + H+ [cytosol] + Pi [cytosol] + Sm (D18:1/18:1), Sphingomyelin [extracellular] | several | - | ABCB1 | -
Transport of Sphingomyelin (D18:1/18:1), Active (No2) | 9.4162e-05 prot_P33527 [extracellular] + pmet_SPHMYLN181181_hs_ATPt [cytosol] -> ADP [cytosol] + H+ [cytosol] + Pi [cytosol] + Sm (D18:1/18:1), Sphingomyelin [extracellular] | several | - | ABCC1 | -
Transport of Sphingomyelin (D18:1/20:0), Vescicular | Sm (D18:1/20:0), Sphingomyelin [extracellular] -> Sm (D18:1/20:0), Sphingomyelin [cytosol] | several | - | - | -
Transport of Sphingomyelin (D18:1/20:0), Active (arm) | ATP + H2O + Sm (D18:1/20:0), Sphingomyelin -> pmet_SPHMYLN18120_hs_ATPt | cytosol | - | ABCB1 or ABCC1 | -
Transport of Sphingomyelin (D18:1/20:0), Active (No1) | 9.4162e-05 prot_P08183 [extracellular] + pmet_SPHMYLN18120_hs_ATPt [cytosol] -> ADP [cytosol] + H+ [cytosol] + Pi [cytosol] + Sm (D18:1/20:0), Sphingomyelin [extracellular] | several | - | ABCB1 | -
Transport of Sphingomyelin (D18:1/20:0), Active (No2) | 9.4162e-05 prot_P33527 [extracellular] + pmet_SPHMYLN18120_hs_ATPt [cytosol] -> ADP [cytosol] + H+ [cytosol] + Pi [cytosol] + Sm (D18:1/20:0), Sphingomyelin [extracellular] | several | - | ABCC1 | -
Transport of Sphingomyelin (D18:1/20:1), Vescicular | Sm (D18:1/20:1), Sphingomyelin [extracellular] -> Sm (D18:1/20:1), Sphingomyelin [cytosol] | several | - | - | -
Transport of Sphingomyelin (D18:1/20:1), Active (arm) | ATP + H2O + Sm (D18:1/20:1), Sphingomyelin -> pmet_SPHMYLN181201_hs_ATPt | cytosol | - | ABCB1 or ABCC1 | -
Transport of Sphingomyelin (D18:1/20:1), Active (No1) | 9.4162e-05 prot_P08183 [extracellular] + pmet_SPHMYLN181201_hs_ATPt [cytosol] -> ADP [cytosol] + H+ [cytosol] + Pi [cytosol] + Sm (D18:1/20:1), Sphingomyelin [extracellular] | several | - | ABCB1 | -
Transport of Sphingomyelin (D18:1/20:1), Active (No2) | 9.4162e-05 prot_P33527 [extracellular] + pmet_SPHMYLN181201_hs_ATPt [cytosol] -> ADP [cytosol] + H+ [cytosol] + Pi [cytosol] + Sm (D18:1/20:1), Sphingomyelin [extracellular] | several | - | ABCC1 | -
Transport of Sphingomyelin (D18:1/21:0), Vescicular | Sm (D18:1/21:0), Sphingomyelin [extracellular] -> Sm (D18:1/21:0), Sphingomyelin [cytosol] | several | - | - | -
Transport of Sphingomyelin (D18:1/21:0), Active (arm) | ATP + H2O + Sm (D18:1/21:0), Sphingomyelin -> pmet_SPHMYLN18121_hs_ATPt | cytosol | - | ABCB1 or ABCC1 | -
Transport of Sphingomyelin (D18:1/21:0), Active (No1) | 9.4162e-05 prot_P08183 [extracellular] + pmet_SPHMYLN18121_hs_ATPt [cytosol] -> ADP [cytosol] + H+ [cytosol] + Pi [cytosol] + Sm (D18:1/21:0), Sphingomyelin [extracellular] | several | - | ABCB1 | -
Transport of Sphingomyelin (D18:1/21:0), Active (No2) | 9.4162e-05 prot_P33527 [extracellular] + pmet_SPHMYLN18121_hs_ATPt [cytosol] -> ADP [cytosol] + H+ [cytosol] + Pi [cytosol] + Sm (D18:1/21:0), Sphingomyelin [extracellular] | several | - | ABCC1 | -
Transport of Sphingomyelin (D18:1/22:0), Vescicular Transport | Sm (D18:1/22:0), Sphingomyelin [extracellular] -> Sm (D18:1/22:0), Sphingomyelin [cytosol] | several | - | - | -
Transport of Sphingomyelin (D18:1/22:0), Active Transport (arm) | ATP + H2O + Sm (D18:1/22:0), Sphingomyelin -> pmet_SPHMYLN18122_hs_ATPt | cytosol | - | ABCB1 or ABCC1 | -
Transport of Sphingomyelin (D18:1/22:0), Active Transport (No1) | 9.4162e-05 prot_P08183 [extracellular] + pmet_SPHMYLN18122_hs_ATPt [cytosol] -> ADP [cytosol] + H+ [cytosol] + Pi [cytosol] + Sm (D18:1/22:0), Sphingomyelin [extracellular] | several | - | ABCB1 | -
Transport of Sphingomyelin (D18:1/22:0), Active Transport (No2) | 9.4162e-05 prot_P33527 [extracellular] + pmet_SPHMYLN18122_hs_ATPt [cytosol] -> ADP [cytosol] + H+ [cytosol] + Pi [cytosol] + Sm (D18:1/22:0), Sphingomyelin [extracellular] | several | - | ABCC1 | -
Transport of Sphingomyelin (D18:1/22:1), Vescicular | Sm (D18:1/22:1), Sphingomyelin [extracellular] -> Sm (D18:1/22:1), Sphingomyelin [cytosol] | several | - | - | -
Transport of Sphingomyelin (D18:1/22:1), Active (arm) | ATP + H2O + Sm (D18:1/22:1), Sphingomyelin -> pmet_SPHMYLN181221_hs_ATPt | cytosol | - | ABCB1 or ABCC1 | -
Transport of Sphingomyelin (D18:1/22:1), Active (No1) | 9.4162e-05 prot_P08183 [extracellular] + pmet_SPHMYLN181221_hs_ATPt [cytosol] -> ADP [cytosol] + H+ [cytosol] + Pi [cytosol] + Sm (D18:1/22:1), Sphingomyelin [extracellular] | several | - | ABCB1 | -
Transport of Sphingomyelin (D18:1/22:1), Active (No2) | 9.4162e-05 prot_P33527 [extracellular] + pmet_SPHMYLN181221_hs_ATPt [cytosol] -> ADP [cytosol] + H+ [cytosol] + Pi [cytosol] + Sm (D18:1/22:1), Sphingomyelin [extracellular] | several | - | ABCC1 | -
Transport of Sphingomyelin (D18:1/23:0), Vescicular | Sm (D18:1/23:0), Sphingomyelin [extracellular] -> Sm (D18:1/23:0), Sphingomyelin [cytosol] | several | - | - | -
Transport of Sphingomyelin (D18:1/23:0), Active (arm) | ATP + H2O + Sm (D18:1/23:0), Sphingomyelin -> pmet_SPHMYLN18123_hs_ATPt | cytosol | - | ABCB1 or ABCC1 | -
Transport of Sphingomyelin (D18:1/23:0), Active (No1) | 9.4162e-05 prot_P08183 [extracellular] + pmet_SPHMYLN18123_hs_ATPt [cytosol] -> ADP [cytosol] + H+ [cytosol] + Pi [cytosol] + Sm (D18:1/23:0), Sphingomyelin [extracellular] | several | - | ABCB1 | -
Transport of Sphingomyelin (D18:1/23:0), Active (No2) | 9.4162e-05 prot_P33527 [extracellular] + pmet_SPHMYLN18123_hs_ATPt [cytosol] -> ADP [cytosol] + H+ [cytosol] + Pi [cytosol] + Sm (D18:1/23:0), Sphingomyelin [extracellular] | several | - | ABCC1 | -
Transport of Sphingomyelin (D18:0/24:0), Vescicular Transport | Sm (D18:0/24:0), Sphingomyelin [extracellular] -> Sm (D18:0/24:0), Sphingomyelin [cytosol] | several | - | - | -
Transport of Sphingomyelin (D18:0/24:0), Active Transport (arm) | ATP + H2O + Sm (D18:0/24:0), Sphingomyelin -> pmet_SPHMYLN1824_hs_ATPt | cytosol | - | ABCB1 or ABCC1 | -
Transport of Sphingomyelin (D18:0/24:0), Active Transport (No1) | 9.4162e-05 prot_P08183 [extracellular] + pmet_SPHMYLN1824_hs_ATPt [cytosol] -> ADP [cytosol] + H+ [cytosol] + Pi [cytosol] + Sm (D18:0/24:0), Sphingomyelin [extracellular] | several | - | ABCB1 | -
Transport of Sphingomyelin (D18:0/24:0), Active Transport (No2) | 9.4162e-05 prot_P33527 [extracellular] + pmet_SPHMYLN1824_hs_ATPt [cytosol] -> ADP [cytosol] + H+ [cytosol] + Pi [cytosol] + Sm (D18:0/24:0), Sphingomyelin [extracellular] | several | - | ABCC1 | -
Transport of Sphingomyelin (D18:0/25:0), Vescicular Transport | Sm (D18:0/25:0), Sphingomyelin [extracellular] -> Sm (D18:0/25:0), Sphingomyelin [cytosol] | several | - | - | -
Transport of Sphingomyelin (D18:0/25:0), Active Transport (arm) | ATP + H2O + Sm (D18:0/25:0), Sphingomyelin -> pmet_SPHMYLN1825_hs_ATPt | cytosol | - | ABCB1 or ABCC1 | -
Transport of Sphingomyelin (D18:0/25:0), Active Transport (No1) | 9.4162e-05 prot_P08183 [extracellular] + pmet_SPHMYLN1825_hs_ATPt [cytosol] -> ADP [cytosol] + H+ [cytosol] + Pi [cytosol] + Sm (D18:0/25:0), Sphingomyelin [extracellular] | several | - | ABCB1 | -
Transport of Sphingomyelin (D18:0/25:0), Active Transport (No2) | 9.4162e-05 prot_P33527 [extracellular] + pmet_SPHMYLN1825_hs_ATPt [cytosol] -> ADP [cytosol] + H+ [cytosol] + Pi [cytosol] + Sm (D18:0/25:0), Sphingomyelin [extracellular] | several | - | ABCC1 | -
2-Hydroxyphenylacetate Proton Symport, Cytosol | 2-hydroxyphenylacetate [cytosol] + H+ [cytosol] -> H+ [extracellular] + 2-hydroxyphenylacetate [extracellular] | several | 3.6.3.44 | SLC16A1 | -
2-Hydroxyphenylacetate Proton Symport, Cytosol (reversible) | H+ [extracellular] + 2-hydroxyphenylacetate [extracellular] -> 2-hydroxyphenylacetate [cytosol] + H+ [cytosol] | several | 3.6.3.44 | SLC16A1 | -
N (8)-Acetylspermidinium Transport, Cytosol | N8-acetylspermidine [cytosol] -> N8-acetylspermidine [extracellular] | several | - | SLC22A1 | -
N (8)-Acetylspermidinium Transport, Cytosol (reversible) | N8-acetylspermidine [extracellular] -> N8-acetylspermidine [cytosol] | several | - | SLC22A1 | -
Facilitated Diffusion Through Uniport Oct1 into Extracellular Space | N-methylhistamine [cytosol] -> N-methylhistamine [extracellular] | several | 3.6.3.44 | SLC22A3 | -
Facilitated Diffusion Through Uniport Oct1 into Extracellular Space (reversible) | N-methylhistamine [extracellular] -> N-methylhistamine [cytosol] | several | 3.6.3.44 | SLC22A3 | -
Transport by Ent1/Ent2 into Extracellular Space | quinonoid dihydrobiopterin [extracellular] -> quinonoid dihydrobiopterin [cytosol] | several | - | SLC29A1 | -
Transport by Ent1/Ent2 into Extracellular Space (reversible) | quinonoid dihydrobiopterin [cytosol] -> quinonoid dihydrobiopterin [extracellular] | several | - | SLC29A1 | -
Tyraminium Transport, Cytosol | tyramine [cytosol] -> tyramine [extracellular] | several | 3.6.3.44 | SLC22A3 or SLC22A1 | -
Tyraminium Transport, Cytosol (reversible) | tyramine [extracellular] -> tyramine [cytosol] | several | 3.6.3.44 | SLC22A3 or SLC22A1 | -
Facilitated Diffusion Through Uniport Octs Transporters into Extracellular Space | 1,3-diaminopropane [cytosol] -> 1,3-diaminopropane [extracellular] | several | - | SLC22A3 or SLC22A1 | -
Facilitated Diffusion Through Uniport Octs Transporters into Extracellular Space (reversible) | 1,3-diaminopropane [extracellular] -> 1,3-diaminopropane [cytosol] | several | - | SLC22A3 or SLC22A1 | -
Assumed Passive Diffusion into Extracellular Space | aminoacetone [extracellular] -> aminoacetone [cytosol] | several | - | - | -
Assumed Passive Diffusion into Extracellular Space (reversible) | aminoacetone [cytosol] -> aminoacetone [extracellular] | several | - | - | -
Transport of Cocaine | cocaine [extracellular] -> cocaine [cytosol] | several | - | - | -
Transport of Cocaine, Endoplasmic Reticulum | cocaine [cytosol] -> cocaine [endoplasmic reticulum] | several | - | - | -
Transport of Cocaine, Endoplasmic Reticulum (reversible) | cocaine [endoplasmic reticulum] -> cocaine [cytosol] | several | - | - | -
Transport of Cocaine (reversible) | cocaine [cytosol] -> cocaine [extracellular] | several | - | - | -
Transport of Gd1B | GD1b [cytosol] -> GD1b [lysosome] | several | - | - | -
Transport of Gd1B  (reversible) | GD1b [lysosome] -> GD1b [cytosol] | several | - | - | -
HMR_4969 | nicotinamide [cytosol] -> nicotinamide [extracellular] | several | - | - | -
(reversible) | nicotinamide [extracellular] -> nicotinamide [cytosol] | several | - | - | -
HMR_6781 | 4-hydroxyphenylpyruvate [cytosol] + H+ [cytosol] -> 4-hydroxyphenylpyruvate [mitochondria] + H+ [mitochondria] | several | - | - | -
(reversible) | 4-hydroxyphenylpyruvate [mitochondria] + H+ [mitochondria] -> 4-hydroxyphenylpyruvate [cytosol] + H+ [cytosol] | several | - | - | -
(arm) | activation-ppara -> pmet_HMR_0025 | nucleus | - | TRIB3 or HMGCS1 or G0S2 or SLC27A1 or GLIPR1 or RGL1 or TIAM2 or PLIN2 or TXNRD1 | -
(No1) | pmet_HMR_0025 [nucleus] + 5.9647e-06 prot_Q96RU7 [extracellular] -> activation-ppara [cytosol] | several | - | TRIB3 | -
(arm) | activation-ppara -> pmet_HMR_0030 | cytosol | - | FAS or SREBF1 or SCD or PLTP or CBX1 or CPT1A or EHHADH or ACADM or SLC27A1 or FADS2 or PLIN2 or FADS1 or ACSL1 or CPT2 or ACOX1 or ABCA1 or PEX11A or SLC27A4 or ANGPTL4 or FASN or PNPLA2 or DGAT1 or ACACA | -
(No1) | pmet_HMR_0030 [cytosol] + 6.6138e-11 prot_P25445 [extracellular] -> activation-ppara [nucleus] | several | - | FAS | -
(No2) | pmet_HMR_0030 [cytosol] + 6.6138e-11 prot_P36956 [extracellular] -> activation-ppara [nucleus] | several | - | SREBF1 | -
(No3) | 0.00079365 prot_O00767 [extracellular] + pmet_HMR_0030 [cytosol] -> activation-ppara [nucleus] | several | - | SCD | -
(No4) | pmet_HMR_0030 [cytosol] + 6.6138e-11 prot_P55058 [extracellular] -> activation-ppara [nucleus] | several | - | PLTP | -
(No5) | pmet_HMR_0030 [cytosol] + 6.6138e-11 prot_P83916 [extracellular] -> activation-ppara [nucleus] | several | - | CBX1 | -
(No6) | 0.0057438 prot_P50416 [extracellular] + pmet_HMR_0030 [cytosol] -> activation-ppara [nucleus] | several | - | CPT1A | -
(No7) | 1.5288e-07 prot_Q08426 [extracellular] + pmet_HMR_0030 [cytosol] -> activation-ppara [nucleus] | several | - | EHHADH | -
(No8) | 1.4468e-05 prot_P11310 [extracellular] + pmet_HMR_0030 [cytosol] -> activation-ppara [nucleus] | several | - | ACADM | -
(No9) | 4.6296e-05 prot_Q6PCB7 [extracellular] + pmet_HMR_0030 [cytosol] -> activation-ppara [nucleus] | several | - | SLC27A1 | -
(No10) | 0.0073409 prot_O95864 [extracellular] + pmet_HMR_0030 [cytosol] -> activation-ppara [nucleus] | several | - | FADS2 | -
(No11) | 6.6138e-11 prot_Q99541 [extracellular] + pmet_HMR_0030 [cytosol] -> activation-ppara [nucleus] | several | - | PLIN2 | -
(No12) | 0.00079365 prot_O60427 [extracellular] + pmet_HMR_0030 [cytosol] -> activation-ppara [nucleus] | several | - | FADS1 | -
(No13) | 0.00023148 prot_P33121 [extracellular] + pmet_HMR_0030 [cytosol] -> activation-ppara [nucleus] | several | - | ACSL1 | -
(No14) | 0.0057438 prot_P23786 [extracellular] + pmet_HMR_0030 [cytosol] -> activation-ppara [nucleus] | several | - | CPT2 | -
(No15) | 12.8601 prot_Q15067 [extracellular] + pmet_HMR_0030 [cytosol] -> activation-ppara [nucleus] | several | - | ACOX1 | -
(No16) | pmet_HMR_0030 [cytosol] + 6.6138e-11 prot_O95477 [extracellular] -> activation-ppara [nucleus] | several | - | ABCA1 | -
(No17) | pmet_HMR_0030 [cytosol] + 6.6138e-11 prot_O75192 [extracellular] -> activation-ppara [nucleus] | several | - | PEX11A | -
(No18) | 4.6296e-05 prot_Q6P1M0 [extracellular] + pmet_HMR_0030 [cytosol] -> activation-ppara [nucleus] | several | - | SLC27A4 | -
(No19) | pmet_HMR_0030 [cytosol] + 6.6138e-11 prot_Q9BY76 [extracellular] -> activation-ppara [nucleus] | several | - | ANGPTL4 | -
(No20) | 6.6138e-11 prot_P49327 [extracellular] + pmet_HMR_0030 [cytosol] -> activation-ppara [nucleus] | several | - | FASN | -
(No21) | 3.1095e-08 prot_Q96AD5 [extracellular] + pmet_HMR_0030 [cytosol] -> activation-ppara [nucleus] | several | - | PNPLA2 | -
(No22) | 0.031746 prot_O75907 [extracellular] + pmet_HMR_0030 [cytosol] -> activation-ppara [nucleus] | several | - | DGAT1 | -
(No2) | 0.00018275 prot_Q01581 [extracellular] + pmet_HMR_0025 [nucleus] -> activation-ppara [cytosol] | several | - | HMGCS1 | -
(No3) | pmet_HMR_0025 [nucleus] + 5.9647e-06 prot_P27469 [extracellular] -> activation-ppara [cytosol] | several | - | G0S2 | -
(No4) | 4.6296e-05 prot_Q6PCB7 [extracellular] + pmet_HMR_0025 [nucleus] -> activation-ppara [cytosol] | several | - | SLC27A1 | -
(No5) | pmet_HMR_0025 [nucleus] + 5.9647e-06 prot_P48060 [extracellular] -> activation-ppara [cytosol] | several | - | GLIPR1 | -
(No6) | pmet_HMR_0025 [nucleus] + 5.9647e-06 prot_Q9NZL6 [extracellular] -> activation-ppara [cytosol] | several | - | RGL1 | -
(No7) | pmet_HMR_0025 [nucleus] + 5.9647e-06 prot_Q8IVF5 [extracellular] -> activation-ppara [cytosol] | several | - | TIAM2 | -
(No8) | pmet_HMR_0025 [nucleus] + 5.9647e-06 prot_Q99541 [extracellular] -> activation-ppara [cytosol] | several | - | PLIN2 | -
(No9) | 5.9647e-06 prot_Q16881 [extracellular] + pmet_HMR_0025 [nucleus] -> activation-ppara [cytosol] | several | - | TXNRD1 | -
(No1) | 25(R)THCA-CoA [cytosol] + 0.00061492 prot_Q9UNU6 [extracellular] -> 25(R)THCA-CoA [mitochondria] | several | - | CYP8B1 | -
(reversible) (No1) | 25(R)THCA-CoA [mitochondria] + 0.00061492 prot_Q9UNU6 [extracellular] -> 25(R)THCA-CoA [cytosol] | several | - | CYP8B1 | -
(arm) | valeric acid -> pmet_HMR_0164 | extracellular | - | SLC27A1 or SLC27A3 or FABP5 or SLC27A4 | -
(No1) | 4.6296e-05 prot_Q6PCB7 [extracellular] + pmet_HMR_0164 [extracellular] -> valeric acid [cytosol] | several | - | SLC27A1 | -
(reversible) (arm) | valeric acid -> pmet_HMR_0164_REV | cytosol | - | SLC27A1 or SLC27A3 or FABP5 or SLC27A4 | -
(reversible) (No1) | 4.6296e-05 prot_Q6PCB7 [extracellular] + pmet_HMR_0164_REV [cytosol] -> valeric acid [extracellular] | several | - | SLC27A1 | -
(reversible) (No2) | 4.6296e-05 prot_Q5K4L6 [extracellular] + pmet_HMR_0164_REV [cytosol] -> valeric acid [extracellular] | several | - | SLC27A3 | -
(reversible) (No3) | 4.6296e-05 prot_Q01469 [extracellular] + pmet_HMR_0164_REV [cytosol] -> valeric acid [extracellular] | several | - | FABP5 | -
(reversible) (No4) | 4.6296e-05 prot_Q6P1M0 [extracellular] + pmet_HMR_0164_REV [cytosol] -> valeric acid [extracellular] | several | - | SLC27A4 | -
(No2) | 4.6296e-05 prot_Q5K4L6 [extracellular] + pmet_HMR_0164 [extracellular] -> valeric acid [cytosol] | several | - | SLC27A3 | -
(No3) | 4.6296e-05 prot_Q01469 [extracellular] + pmet_HMR_0164 [extracellular] -> valeric acid [cytosol] | several | - | FABP5 | -
(No4) | 4.6296e-05 prot_Q6P1M0 [extracellular] + pmet_HMR_0164 [extracellular] -> valeric acid [cytosol] | several | - | SLC27A4 | -
(arm) | hexanoic acid -> pmet_HMR_0167 | extracellular | - | SLC27A1 or SLC27A3 or FABP5 or SLC27A4 | -
(No1) | 4.6296e-05 prot_Q6PCB7 [extracellular] + pmet_HMR_0167 [extracellular] -> hexanoic acid [cytosol] | several | - | SLC27A1 | -
(reversible) (arm) | hexanoic acid -> pmet_HMR_0167_REV | cytosol | - | SLC27A1 or SLC27A3 or FABP5 or SLC27A4 | -
(reversible) (No1) | 4.6296e-05 prot_Q6PCB7 [extracellular] + pmet_HMR_0167_REV [cytosol] -> hexanoic acid [extracellular] | several | - | SLC27A1 | -
(reversible) (No2) | 4.6296e-05 prot_Q5K4L6 [extracellular] + pmet_HMR_0167_REV [cytosol] -> hexanoic acid [extracellular] | several | - | SLC27A3 | -
(reversible) (No3) | 4.6296e-05 prot_Q01469 [extracellular] + pmet_HMR_0167_REV [cytosol] -> hexanoic acid [extracellular] | several | - | FABP5 | -
(reversible) (No4) | 4.6296e-05 prot_Q6P1M0 [extracellular] + pmet_HMR_0167_REV [cytosol] -> hexanoic acid [extracellular] | several | - | SLC27A4 | -
(No2) | 4.6296e-05 prot_Q5K4L6 [extracellular] + pmet_HMR_0167 [extracellular] -> hexanoic acid [cytosol] | several | - | SLC27A3 | -
(No3) | 4.6296e-05 prot_Q01469 [extracellular] + pmet_HMR_0167 [extracellular] -> hexanoic acid [cytosol] | several | - | FABP5 | -
(No4) | 4.6296e-05 prot_Q6P1M0 [extracellular] + pmet_HMR_0167 [extracellular] -> hexanoic acid [cytosol] | several | - | SLC27A4 | -
(arm) | heptylic acid -> pmet_HMR_0170 | extracellular | - | SLC27A1 or SLC27A3 or FABP5 or SLC27A4 | -
(No1) | 4.6296e-05 prot_Q6PCB7 [extracellular] + pmet_HMR_0170 [extracellular] -> heptylic acid [cytosol] | several | - | SLC27A1 | -
(reversible) (arm) | heptylic acid -> pmet_HMR_0170_REV | cytosol | - | SLC27A1 or SLC27A3 or FABP5 or SLC27A4 | -
(reversible) (No1) | 4.6296e-05 prot_Q6PCB7 [extracellular] + pmet_HMR_0170_REV [cytosol] -> heptylic acid [extracellular] | several | - | SLC27A1 | -
(reversible) (No2) | 4.6296e-05 prot_Q5K4L6 [extracellular] + pmet_HMR_0170_REV [cytosol] -> heptylic acid [extracellular] | several | - | SLC27A3 | -
(reversible) (No3) | 4.6296e-05 prot_Q01469 [extracellular] + pmet_HMR_0170_REV [cytosol] -> heptylic acid [extracellular] | several | - | FABP5 | -
(reversible) (No4) | 4.6296e-05 prot_Q6P1M0 [extracellular] + pmet_HMR_0170_REV [cytosol] -> heptylic acid [extracellular] | several | - | SLC27A4 | -
(No2) | 4.6296e-05 prot_Q5K4L6 [extracellular] + pmet_HMR_0170 [extracellular] -> heptylic acid [cytosol] | several | - | SLC27A3 | -
(No3) | 4.6296e-05 prot_Q01469 [extracellular] + pmet_HMR_0170 [extracellular] -> heptylic acid [cytosol] | several | - | FABP5 | -
(No4) | 4.6296e-05 prot_Q6P1M0 [extracellular] + pmet_HMR_0170 [extracellular] -> heptylic acid [cytosol] | several | - | SLC27A4 | -
(arm) | octanoic acid -> pmet_HMR_0173 | extracellular | - | SLC27A1 or SLC27A3 or FABP5 or SLC27A4 | -
(No1) | 4.6296e-05 prot_Q6PCB7 [extracellular] + pmet_HMR_0173 [extracellular] -> octanoic acid [cytosol] | several | - | SLC27A1 | -
(reversible) (arm) | octanoic acid -> pmet_HMR_0173_REV | cytosol | - | SLC27A1 or SLC27A3 or FABP5 or SLC27A4 | -
(reversible) (No1) | 4.6296e-05 prot_Q6PCB7 [extracellular] + pmet_HMR_0173_REV [cytosol] -> octanoic acid [extracellular] | several | - | SLC27A1 | -
(reversible) (No2) | 4.6296e-05 prot_Q5K4L6 [extracellular] + pmet_HMR_0173_REV [cytosol] -> octanoic acid [extracellular] | several | - | SLC27A3 | -
(reversible) (No3) | 4.6296e-05 prot_Q01469 [extracellular] + pmet_HMR_0173_REV [cytosol] -> octanoic acid [extracellular] | several | - | FABP5 | -
(reversible) (No4) | 4.6296e-05 prot_Q6P1M0 [extracellular] + pmet_HMR_0173_REV [cytosol] -> octanoic acid [extracellular] | several | - | SLC27A4 | -
(No2) | 4.6296e-05 prot_Q5K4L6 [extracellular] + pmet_HMR_0173 [extracellular] -> octanoic acid [cytosol] | several | - | SLC27A3 | -
(No3) | 4.6296e-05 prot_Q01469 [extracellular] + pmet_HMR_0173 [extracellular] -> octanoic acid [cytosol] | several | - | FABP5 | -
(No4) | 4.6296e-05 prot_Q6P1M0 [extracellular] + pmet_HMR_0173 [extracellular] -> octanoic acid [cytosol] | several | - | SLC27A4 | -
(arm) | nonanoic acid -> pmet_HMR_0176 | extracellular | - | SLC27A1 or SLC27A3 or FABP5 or SLC27A4 | -
(No1) | 4.6296e-05 prot_Q6PCB7 [extracellular] + pmet_HMR_0176 [extracellular] -> nonanoic acid [cytosol] | several | - | SLC27A1 | -
(reversible) (arm) | nonanoic acid -> pmet_HMR_0176_REV | cytosol | - | SLC27A1 or SLC27A3 or FABP5 or SLC27A4 | -
(reversible) (No1) | 4.6296e-05 prot_Q6PCB7 [extracellular] + pmet_HMR_0176_REV [cytosol] -> nonanoic acid [extracellular] | several | - | SLC27A1 | -
(reversible) (No2) | 4.6296e-05 prot_Q5K4L6 [extracellular] + pmet_HMR_0176_REV [cytosol] -> nonanoic acid [extracellular] | several | - | SLC27A3 | -
(reversible) (No3) | 4.6296e-05 prot_Q01469 [extracellular] + pmet_HMR_0176_REV [cytosol] -> nonanoic acid [extracellular] | several | - | FABP5 | -
(reversible) (No4) | 4.6296e-05 prot_Q6P1M0 [extracellular] + pmet_HMR_0176_REV [cytosol] -> nonanoic acid [extracellular] | several | - | SLC27A4 | -
(No2) | 4.6296e-05 prot_Q5K4L6 [extracellular] + pmet_HMR_0176 [extracellular] -> nonanoic acid [cytosol] | several | - | SLC27A3 | -
(No3) | 4.6296e-05 prot_Q01469 [extracellular] + pmet_HMR_0176 [extracellular] -> nonanoic acid [cytosol] | several | - | FABP5 | -
(No4) | 4.6296e-05 prot_Q6P1M0 [extracellular] + pmet_HMR_0176 [extracellular] -> nonanoic acid [cytosol] | several | - | SLC27A4 | -
(arm) | undecylic acid -> pmet_HMR_0183 | extracellular | - | SLC27A1 or SLC27A3 or FABP5 or SLC27A4 | -
(No1) | 4.6296e-05 prot_Q6PCB7 [extracellular] + pmet_HMR_0183 [extracellular] -> undecylic acid [cytosol] | several | - | SLC27A1 | -
(reversible) (arm) | undecylic acid -> pmet_HMR_0183_REV | cytosol | - | SLC27A1 or SLC27A3 or FABP5 or SLC27A4 | -
(reversible) (No1) | 4.6296e-05 prot_Q6PCB7 [extracellular] + pmet_HMR_0183_REV [cytosol] -> undecylic acid [extracellular] | several | - | SLC27A1 | -
(reversible) (No2) | 4.6296e-05 prot_Q5K4L6 [extracellular] + pmet_HMR_0183_REV [cytosol] -> undecylic acid [extracellular] | several | - | SLC27A3 | -
(reversible) (No3) | 4.6296e-05 prot_Q01469 [extracellular] + pmet_HMR_0183_REV [cytosol] -> undecylic acid [extracellular] | several | - | FABP5 | -
(reversible) (No4) | 4.6296e-05 prot_Q6P1M0 [extracellular] + pmet_HMR_0183_REV [cytosol] -> undecylic acid [extracellular] | several | - | SLC27A4 | -
(No2) | 4.6296e-05 prot_Q5K4L6 [extracellular] + pmet_HMR_0183 [extracellular] -> undecylic acid [cytosol] | several | - | SLC27A3 | -
(No3) | 4.6296e-05 prot_Q01469 [extracellular] + pmet_HMR_0183 [extracellular] -> undecylic acid [cytosol] | several | - | FABP5 | -
(No4) | 4.6296e-05 prot_Q6P1M0 [extracellular] + pmet_HMR_0183 [extracellular] -> undecylic acid [cytosol] | several | - | SLC27A4 | -
(No1) | TAG-LD pool [cytosol] + 4.2735e-08 prot_Q8NCG7 [extracellular] -> TAG-LD pool [endoplasmic reticulum] | several | - | DAGLB | -
(reversible) (No1) | TAG-LD pool [endoplasmic reticulum] + 4.2735e-08 prot_Q8NCG7 [extracellular] -> TAG-LD pool [cytosol] | several | - | DAGLB | -
(arm) | ceramide pool -> pmet_HMR_0730 | cytosol | - | VAPA or CERT1 or VAPB or CSNK1G2 or PPM1L | -
(No1) | pmet_HMR_0730 [cytosol] + 1.634e-06 prot_Q9P0L0 [extracellular] -> ceramide pool [endoplasmic reticulum] | several | - | VAPA | -
(reversible) (arm) | ceramide pool -> pmet_HMR_0730_REV | endoplasmic reticulum | - | VAPA or CERT1 or VAPB or CSNK1G2 or PPM1L | -
(reversible) (No1) | 1.634e-06 prot_Q9P0L0 [extracellular] + pmet_HMR_0730_REV [endoplasmic reticulum] -> ceramide pool [cytosol] | several | - | VAPA | -
(reversible) (No2) | 1.634e-06 prot_Q9Y5P4 [extracellular] + pmet_HMR_0730_REV [endoplasmic reticulum] -> ceramide pool [cytosol] | several | - | CERT1 | -
(reversible) (No3) | 1.634e-06 prot_O95292 [extracellular] + pmet_HMR_0730_REV [endoplasmic reticulum] -> ceramide pool [cytosol] | several | - | VAPB | -
(reversible) (No4) | 0.0003268 prot_P78368 [extracellular] + pmet_HMR_0730_REV [endoplasmic reticulum] -> ceramide pool [cytosol] | several | - | CSNK1G2 | -
(reversible) (No5) | 1.634e-06 prot_Q5SGD2 [extracellular] + pmet_HMR_0730_REV [endoplasmic reticulum] -> ceramide pool [cytosol] | several | - | PPM1L | -
(No2) | 1.634e-06 prot_Q9Y5P4 [extracellular] + pmet_HMR_0730 [cytosol] -> ceramide pool [endoplasmic reticulum] | several | - | CERT1 | -
(No3) | pmet_HMR_0730 [cytosol] + 1.634e-06 prot_O95292 [extracellular] -> ceramide pool [endoplasmic reticulum] | several | - | VAPB | -
(No4) | 0.0003268 prot_P78368 [extracellular] + pmet_HMR_0730 [cytosol] -> ceramide pool [endoplasmic reticulum] | several | - | CSNK1G2 | -
(No5) | pmet_HMR_0730 [cytosol] + 1.634e-06 prot_Q5SGD2 [extracellular] -> ceramide pool [endoplasmic reticulum] | several | - | PPM1L | -